Valine, leucine and isoleucine degradation in Brevibacillus laterosporus LMG 15441
Subsystem of KBase model GCF_000219535.2, a genome-scale metabolic model of Brevibacillus laterosporus LMG 15441. It holds 22 reactions and 17 genes.
The model file names no subsystems; reactions are grouped by the subsystem or pathway that their identifiers have in BiGG, VMH, KEGG or MetaCyc, so a group may be only a fragment of its pathway.

1. (2S,3S)-3-hydroxy-2-methylbutanoyl-CoA:NAD+ oxidoreductase, EC 1.1.1.178, 1.1.1.35
   NAD + 2-methyl-3-hydroxy-butyryl-CoA <=> NADH + H+ + 2-Methylacetoacetyl-CoA  (cytosol)
   Genes: BRLA_RS20275

2. acetyl-CoA:propanoyl-CoA 2-C-acetyltransferase, EC 2.3.1.16, 2.3.1.9
   Acetyl-CoA + Propionyl-CoA <=> CoA + 2-Methylacetoacetyl-CoA  (cytosol)
   Genes: BRLA_RS21615 or (BRLA_RS21455 and BRLA_RS05675 and BRLA_RS20270)

3. 2-methylpropanoyl-CoA:enzyme N6-(dihydrolipoyl)lysine S-(2-methylpropanoyl)transferase, EC 2.3.1.168
   Dihydrolipoamide + Isobutyryl-CoA <=> CoA + S-(2-Methylpropionyl)-dihydrolipoamide  (cytosol)
   Genes: BRLA_RS08440

4. rxn07431, EC 1.2.4.4
   Lipoamide + 2-Methyl-1-hydroxypropyl-TPP <=> TPP + S-(2-Methylpropionyl)-dihydrolipoamide  (cytosol)
   Genes: BRLA_RS08430 and BRLA_RS08435

5. rxn07434, EC 1.2.4.4
   TPP + H+ + 3MOP => CO2 + 2-Methyl-1-hydroxybutyl-TPP  (cytosol)
   Genes: BRLA_RS08430 and BRLA_RS08435

6. rxn07435, EC 1.2.4.4
   Lipoamide + 2-Methyl-1-hydroxybutyl-TPP <=> TPP + S-(2-Methylbutanoyl)-dihydrolipoamide-E  (cytosol)
   Genes: BRLA_RS08435 and BRLA_RS08430

7. rxn07433, EC 1.2.4.4
   Lipoamide + 3-Methyl-1-hydroxybutyl-TPP <=> TPP + S-(3-Methylbutanoyl)-dihydrolipoamide-E  (cytosol)
   Genes: BRLA_RS08430 and BRLA_RS08435

8. rxn07430, EC 1.2.4.4
   TPP + H+ + 3-Methyl-2-oxobutanoate => CO2 + 2-Methyl-1-hydroxypropyl-TPP  (cytosol)
   Genes: BRLA_RS08435 and BRLA_RS08430

9. rxn07432, EC 1.2.4.4
   TPP + H+ + 4MOP => CO2 + 3-Methyl-1-hydroxybutyl-TPP  (cytosol)
   Genes: BRLA_RS08435 and BRLA_RS08430

10. 3-methylbutanoyl-CoA:enzyme N6-(dihydrolipoyl)lysine S-(3-methylbutanoyl)transferase, EC 2.3.1.168
   Dihydrolipoamide + Isovaleryl-CoA <=> CoA + S-(3-Methylbutanoyl)-dihydrolipoamide-E  (cytosol)
   Genes: BRLA_RS08440

11. (S)-2-methylbutanoyl-CoA:enzyme N6-(dihydrolipoyl)lysine S-(2-methylbutanoyl)transferase, EC 2.3.1.168
   Dihydrolipoamide + 2-Methylbutyryl-CoA <=> CoA + S-(2-Methylbutanoyl)-dihydrolipoamide-E  (cytosol)
   Genes: BRLA_RS08440

12. (S)-3-Hydroxy-3-methylglutaryl-CoA hydro-lyase (trans-3-methylglutaconyl-CoA-forming), EC 4.2.1.18
   HMG-CoA <=> H2O + 3-Methylglutaconyl-CoA  (cytosol)
   Genes: BRLA_RS16960

13. 3-Methylcrotonoyl-CoA:carbon-dioxide ligase (ADP-forming), EC 6.4.1.4
   ATP + H2CO3 + Dimethylacryloyl-CoA <=> ADP + Phosphate + H+ + 3-Methylglutaconyl-CoA  (cytosol)
   Genes: BRLA_RS16955

14. L-Isoleucine:2-oxoglutarate aminotransferase, EC 2.6.1.42
   2-Oxoglutarate + L-Isoleucine <=> L-Glutamate + 3MOP  (cytosol)
   Genes: BRLA_RS06220

15. L-Valine:2-oxoglutarate aminotransferase, EC 2.6.1.42, 2.6.1.6
   2-Oxoglutarate + L-Valine <=> L-Glutamate + 3-Methyl-2-oxobutanoate  (cytosol)
   Genes: BRLA_RS06220

16. L-Leucine:2-oxoglutarate aminotransferase, EC 2.6.1.42, 2.6.1.6, 2.6.1.67
   2-Oxoglutarate + L-Leucine <=> L-Glutamate + 4MOP  (cytosol)
   Genes: BRLA_RS06220

17. L-leucine:NAD+ oxidoreductase(deaminating), EC 1.4.1.9
   H2O + NAD + L-Leucine <=> NADH + NH3 + H+ + 4MOP  (cytosol)
   Genes: BRLA_RS08420

18. L-Valine:NAD+ oxidoreductase(deaminating), EC 1.4.1.-, 1.4.1.23, 1.4.1.9
   H2O + NAD + L-Valine <=> NADH + NH3 + H+ + 3-Methyl-2-oxobutanoate  (cytosol)
   Genes: BRLA_RS08420

19. (S)-3-Hydroxyisobutyryl-CoA hydro-lyase, EC 4.2.1.17
   H2O + Methacrylyl-CoA <=> (S)-3-Hydroxyisobutyryl-CoA  (cytosol)
   Genes: BRLA_RS16990 and BRLA_RS05695

20. (S)-3-Hydroxyisobutyryl-CoA hydrolase, EC 3.1.2.4
   H2O + (S)-3-Hydroxyisobutyryl-CoA => CoA + H+ + 3-Hydroxyisobutyrate  (cytosol)
   Genes: BRLA_RS01390

21. (2S,3S)-3-Hydroxy-2-methylbutanoyl-CoA hydro-liase, EC 4.2.1.17
   2-methyl-3-hydroxy-butyryl-CoA <=> H2O + Tiglyl-CoA  (cytosol)
   Genes: (BRLA_RS16990 and BRLA_RS05695) or BRLA_RS20275

22. (R)-Methylmalonyl-CoA CoA-carbonylmutase, EC 5.4.99.2
   L-methylmalonyl-CoA <=> Succinyl-CoA  (cytosol)
   Genes: BRLA_RS08450 and BRLA_RS21585

Genes: BRLA_RS08430, BRLA_RS08435, BRLA_RS01390, BRLA_RS20275, BRLA_RS08440, BRLA_RS16960, BRLA_RS06220, BRLA_RS08420, BRLA_RS16990, BRLA_RS05695, BRLA_RS08450, BRLA_RS21585, BRLA_RS16955, BRLA_RS21615, BRLA_RS21455, BRLA_RS05675, BRLA_RS20270